Pentose and glucuronate interconversions in Thermanaerovibrio acidaminovorans (strain ATCC 49978 / DSM 6589 / Su883)
Subsystem of Path2Models BMID000000141384, a genome-scale metabolic model of Thermanaerovibrio acidaminovorans (strain ATCC 49978 / DSM 6589 / Su883). It holds 3 reactions and 6 genes.
The model assigns no subsystems; reactions are grouped by the KEGG pathway of their KEGG reaction, so a group may be only a fragment of its pathway. Arrows are two-way because the pipeline did not curate directions.

- D-xylulose 5-phosphate(2-) ⇌ D-ribulose 5-phosphate(2-) in the intracellular. D-Ribulose-5-phosphate 3-epimerase (EC 5.1.3.1), encoded by Taci_1664 or MetaCyc_GH4K_1728_MONOMER. KEGG R01529.
- H(+) + diphosphate(3-) + UDP-D-glucose(2-) ⇌ H(+) + UTP (3-) + alpha-D-glucose 1-phosphate(2-) in the intracellular. UTP:alpha-D-glucose-1-phosphate uridylyltransferase (EC 2.7.7.9), encoded by Taci_0840 or MetaCyc_GH4K_853_MONOMER. KEGG R00289.
- H2O + UDP-D-glucose(2-) + 2 NAD(+) ⇌ 3 H(+) + 2 NADH(2-) + UDP-alpha-D-glucuronate(3-) in the intracellular. UDP-glucose:NAD+ 6-oxidoreductase (EC 1.1.1.22), encoded by Taci_0276 or MetaCyc_GH4K_276_MONOMER. KEGG R00286.